Pyruvate metabolism in Saccharomyces cerevisiae S288C
Subsystem of Results_151012_ethanol_0.25_iMM904_NADcorrected_1127_FTHFLm_YPEtoh_g_m_n_c (tlawrence3/Tasmanian-Devil), a genome-scale metabolic model of Saccharomyces cerevisiae S288C. It holds 13 reactions and 22 genes.
The model file names no subsystems; reactions are grouped by the subsystem or pathway that their identifiers have in BiGG, VMH, KEGG or MetaCyc, so a group may be only a fragment of its pathway.

- Acetate + Coenzyme_A → Acetyl_CoA in the cytosol. Acetyl-CoA synthetase (EC 6.2.1.1), encoded by ACS2 [YLR153C].
- Acetaldehyde → Ethanol in the mitochondrion. Alcohol dehydrogenase  reverse rxn  acetaldehyde   ethanol   mitochondrial (EC 1.1.1.1, 1.1.1.71), encoded by ADH3 [YMR083W].
- Acetaldehyde → Acetate in the mitochondrion. Aldehyde dehydrogenase  acetylaldehyde  NADP   mitochondrial (EC 1.2.1.-, 1.2.1.4, 1.2.1.5), encoded by ALD5 [YER073W] or ALD4 [YOR374W].
- Acetate + Coenzyme_A → Acetyl_CoA in the mitochondrion. Acetyl CoA synthetase (EC 6.2.1.1), encoded by ACS1 [YAL054C].
- Acetyl_CoA → Acetate + Coenzyme_A in the mitochondrion. Acetyl CoA hydrolase  mitochondrial  irreversible (EC 3.1.2.1), encoded by ACH1 [YBL015W].
- Acetyl_CoA + 2_Oxoglutarate → Coenzyme_A + 2 Hydroxybutane 1 2 4 tricarboxylate in the mitochondrion. Homocitrate synthase, no gene assigned.
- D_Lactate → Pyruvate in the mitochondrion. D lactate dehydrogenase  mitochondrial, encoded by (CYC1 [YJR048W] and DLD2 [YDL178W]) or (CYC7 [YEL039C] and DLD2 [YDL178W]).
- Dihydrolipoamide ⇌ Lipoamide in the mitochondrion. Glycine cleavage complex  lipoamide   mitochondrial (EC 1.8.1, 1.8.1.4), encoded by GCV1 [YDR019C] and GCV2 [YMR189W] and GCV3 [YAL044C] and LPD1 [YFL018C].
- L_Lactate → Pyruvate in the cytosol. L Lactate dehydrogenase  cytosolicmitochondrial, encoded by (CYB2 [YML054C] and CYC7 [YEL039C]) or (CYB2 [YML054C] and CYC1 [YJR048W]).
- Pyruvate → Acetaldehyde + CO2 in the cytosol. Pyruvate decarboxylase (EC 4.1.1.1), encoded by PDC6 [YGR087C] or PDC5 [YLR134W] or PDC1 [YLR044C].
- Acetaldehyde → Ethanol in the cytosol. Alcohol dehydrogenase  reverse rxn  acetaldehyde   ethanol (EC 1.1.1.1, 1.1.1.71), encoded by ADH1 [YOL086C] or ADH4 [YGL256W] or ADH5 [YBR145W].
- Ethanol ⇌ Acetaldehyde in the cytosol. Alcohol dehydrogenase (ethanol) (EC 1.1.1.1, 1.1.1.71), encoded by SFA1 [YDL168W].
- L_Malate → CO2 + Pyruvate in the mitochondrion. Malic enzyme  NADP   mitochondrial (EC 1.1.1.40), encoded by MAE1 [YKL029C].

Genes: ACH1, ACS2, ACS1, ADH1, ADH4, ADH5, ADH3, SFA1, ALD5, ALD4, CYC1, DLD2, CYC7, GCV1, GCV2, GCV3, LPD1, CYB2, MAE1, PDC6, PDC5, PDC1